Cardiolipin Biosynthesis CL(20:3(11Z,14Z,17Z)/18:4(6Z,9Z,12Z,15Z)/18:2(9Z,12Z)/22:5(7Z,10Z,13Z,16Z,19Z)) (SMP0326358)

Organism: Mus musculus
Category: Metabolite Pathway / Metabolic

Summary:
Cardiolipin (CL) is an important component of the inner mitochondrial membrane where it constitutes about 20% of the total lipid composition. It is essential for the optimal function of numerous enzymes that are involved in mitochondrial energy metabolism (Wikipedia). Cardiolipin biosynthesis occurs mainly in the mitochondria, but there also exists an alternative synthesis route for CDP-diacylglycerol that takes place in the endoplasmic reticulum. This second route may supplement this pathway. All membrane-localized enzymes are coloured dark green in the image. First, dihydroxyacetone phosphate (or glycerone phosphate) from glycolysis is used by the cytosolic enzyme glycerol-3-phosphate dehydrogenase [NAD(+)] to synthesize sn-glycerol 3-phosphate. Second, the mitochondrial outer membrane enzyme glycerol-3-phosphate acyltransferase esterifies an acyl-group to the sn-1 position of sn-glycerol 3-phosphate to form 1-acyl-sn-glycerol 3-phosphate (lysophosphatidic acid or LPA). Third, the enzyme 1-acyl-sn-glycerol-3-phosphate acyltransferase converts LPA into phosphatidic acid (PA or 1,2-diacyl-sn-glycerol 3-phosphate) by esterifying an acyl-group to the sn-2 position of the glycerol backbone. PA is then transferred to the inner mitochondrial membrane to continue cardiolipin synthesis. Fourth, magnesium-dependent phosphatidate cytidylyltransferase catalyzes the conversion of PA into CDP-diacylglycerol. Fifth, CDP-diacylglycerol--glycerol-3-phosphate 3-phosphatidyltransferase synthesizes phosphatidylglycerophosphate (PGP). Sixth, phosphatidylglycerophosphatase and protein-tyrosine phosphatase dephosphorylates PGP to form phosphatidylglycerol (PG). Last, cardiolipin synthase catalyzes the synthesis of cardiolipin by transferring a phosphatidyl group from a second CDP-diacylglycerol to PG. It requires a divalent metal cation cofactor.

Reactions among these elements:
1. Dihydroxyacetone phosphate + NADH => Glycerol 3-phosphate + NAD; catalyst: Glycerol-3-phosphate dehydrogenase [NAD(+)], cytoplasmic (Gpd1)

Proteins:
Glycerol-3-phosphate dehydrogenase [NAD(+)], cytoplasmic (Gpd1, P13707); Glycerol-3-phosphate dehydrogenase [NAD(+)], cytoplasmic (Gpd1, Q5DTS5); 1-Acyl-sn-glycerol-3-phosphate acyltransferase epsilon (Agpat5, Q9D1E8); 1-acyl-sn-glycerol-3-phosphate acyltransferase epsilon (Agpat5, Q8CGN6); Phosphatidate cytidylyltransferase 2 (Cds2, Q99L43); Phosphatidate cytidylyltransferase 2 (Cds2, Q6NSU1); CDP-diacylglycerol--glycerol-3-phosphate 3-phosphatidyltransferase, mitochondrial (Pgs1, Q8BHF7); CDP-diacylglycerol--glycerol-3-phosphate 3-phosphatidyltransferase, mitochondrial (Pgs1, Q8R4R7); Phosphatidylglycerophosphatase and protein-tyrosine phosphatase 1 (Ptpmt1, Q66GT5); Phosphatidylglycerophosphatase and protein-tyrosine phosphatase 1 (Ptpmt1, Q9D622); Glycerol-3-phosphate acyltransferase; Cardiolipin synthase

Genes in the diagram:
Gpam, Crls1

Metabolites:
CDP-DG(18:2(9Z,12Z)/22:5(7Z,10Z,13Z,16Z,19Z)); Coenzyme A; Cytidine monophosphate; Cytidine triphosphate; Dihydroxyacetone phosphate; Eicosatrienoyl-CoA; Glycerol 3-phosphate; Hydrogen Ion; NAD; NADH; PG(16:0/16:0); Phosphate; Pyrophosphate; Stearidonoyl-CoA; Water

References:
PMID 3027100, PMID 3755721, PMID 3015943, PMID 1721057, PMID 16682971, PMID 16141072